Pathway: Nitrotoluene degradation - Sphingopyxis macrogoltabida EY-1
KEGG pathway smag00633
Organism: Sphingopyxis macrogoltabida EY-1 (Prokaryotes > Bacteria > Alphaproteobacteria > Sphingopyxis)
Projected from a reference pathway through KEGG orthologs, so not all of it need apply to this organism.
Class: Metabolism > Xenobiotics biodegradation and metabolism

Reactions
- Trinitrotoluene => 4-Hydroxylamino-2,6-dinitrotoluene. Trinitrotoluene + 2 NADPH + 2 H+ <=> 4-Hydroxylamino-2,6-dinitrotoluene + 2 NADP+ + H2O (R08014, EC 1.-.-.-). Catalysed by N-ethylmaleimide reductase: AN936_21005.
- Trinitrotoluene => 4-Hydroxylamino-2,6-dinitrotoluene. Trinitrotoluene + 2 NADH + 2 H+ <=> 4-Hydroxylamino-2,6-dinitrotoluene + 2 NAD+ + H2O (R08017, EC 1.-.-.-). Catalysed by N-ethylmaleimide reductase: AN936_21005.
- Trinitrotoluene => 2-Hydroxylamino-4,6-dinitrotoluene. Trinitrotoluene + 2 NADH + 2 H+ <=> 2-Hydroxylamino-4,6-dinitrotoluene + 2 NAD+ + H2O (R08042, EC 1.-.-.-). Catalysed by N-ethylmaleimide reductase: AN936_21005.
- 2,4-Dinitrotoluene => 4-Methyl-5-nitrocatechol. 2,4-Dinitrotoluene + NADH + Oxygen + H+ <=> 4-Methyl-5-nitrocatechol + NAD+ + Nitrite (R09233, EC 1.14.12.24). Catalysed by naphthalene 1,2-dioxygenase ferredoxin component: AN936_24260, AN936_25125.
